HS (PaulineGHG/aucomana): D-glucarate degradation I
Organism: an organism or community that the file does not name
4 reactions and 8 genes.

reaction | equation | compartment | EC | gene rule | PMID
GLUCARDEHYDRA-RXN: glucarate dehydratase | D-glucarate -> H2O + 5-dehydro-4-deoxy-D-glucarate | cytosol | - | (CP000802_1_2923) or (CP000802_1_2922) | -
KDGALDOL-RXN: 2-dehydro-3-deoxyglucarate aldolase | 5-dehydro-4-deoxy-D-glucarate <-> pyruvate + tartronate semialdehyde | cytosol | - | (CP000802_1_4577) or (CP000802_1_3315) | -
TSA-REDUCT-RXN: 2-hydroxy-3-oxopropionate reductase | tartronate semialdehyde + NAD(P)H + H+ -> D-glycerate + NAD(P)+ | cytosol | - | (CP000802_1_0583) or (CP000802_1_3314) | -
GKI-RXN: glycerate kinase | D-glycerate + ATP -> H+ + 2-phospho-D-glycerate + ADP | cytosol | - | (CP000802_1_0587) or (CP000802_1_3313) | -

Genes: CP000802_1_0587, CP000802_1_3313, CP000802_1_2923, CP000802_1_2922, CP000802_1_4577, CP000802_1_3315, CP000802_1_0583, CP000802_1_3314